# Pentose phosphate pathway - Rhodopseudomonas palustris BisA53
KEGG pathway rpe00030
Organism: Rhodopseudomonas palustris BisA53 (Prokaryotes > Bacteria > Alphaproteobacteria > Rhodopseudomonas)
Derived from the reference map by orthology, which does not show that the pathway is active here.
Class: Metabolism > Carbohydrate metabolism

[Pentose phosphate pathway (Pentose phosphate cycle) (module M00004, complete in this genome)]
(1) beta-D-Glucose 6-phosphate => D-Glucono-1,5-lactone 6-phosphate. beta-D-Glucose 6-phosphate + NADP+ <=> D-Glucono-1,5-lactone 6-phosphate + NADPH + H+ (R02736, EC 1.1.1.363, 1.1.1.49). Catalysed by glucose-6-phosphate 1-dehydrogenase: RPE_3710. Alternatively: beta-D-Glucose 6-phosphate + NAD+ <=> D-Glucono-1,5-lactone 6-phosphate + NADH + H+ (R10907, EC 1.1.1.363). Catalysed by glucose-6-phosphate 1-dehydrogenase: RPE_3710.
(2) D-Glucono-1,5-lactone 6-phosphate => 6-Phospho-D-gluconate. D-Glucono-1,5-lactone 6-phosphate + H2O <=> 6-Phospho-D-gluconate (R02035, EC 3.1.1.31). Catalysed by 6-phosphogluconolactonase: RPE_3711.
(3) 6-Phospho-D-gluconate => D-Ribulose 5-phosphate. 6-Phospho-D-gluconate + NADP+ <=> D-Ribulose 5-phosphate + CO2 + NADPH + H+ (R01528, EC 1.1.1.44). Catalysed by 6-phosphogluconate dehydrogenase: RPE_3709. Alternatively: 6-Phospho-D-gluconate + NAD+ <=> D-Ribulose 5-phosphate + CO2 + NADH + H+ (R10221, EC 1.1.1.343). Catalysed by 6-phosphogluconate dehydrogenase: RPE_3709.
(4) D-Ribulose 5-phosphate <=> D-Xylulose 5-phosphate (R01529, EC 5.1.3.1). Catalysed by ribulose-phosphate 3-epimerase: RPE_1642.
(5) From the product of step 3: D-Ribulose 5-phosphate <=> D-Ribose 5-phosphate. D-Ribose 5-phosphate <=> D-Ribulose 5-phosphate (R01056, EC 5.3.1.6). Catalysed by ribose 5-phosphate isomerase A: RPE_1987; ribose 5-phosphate isomerase B: RPE_0572.
(6) D-Ribose 5-phosphate + D-Xylulose 5-phosphate <=> Sedoheptulose 7-phosphate + D-Glyceraldehyde 3-phosphate. Sedoheptulose 7-phosphate + D-Glyceraldehyde 3-phosphate <=> D-Ribose 5-phosphate + D-Xylulose 5-phosphate (R01641, EC 2.2.1.1). Catalysed by transketolase: RPE_1517, RPE_1518, RPE_2684, RPE_4238, RPE_4729.
(7) Sedoheptulose 7-phosphate + D-Glyceraldehyde 3-phosphate <=> D-Erythrose 4-phosphate + D-Fructose 6-phosphate (R08575, EC 2.2.1.2). Catalysed by transaldolase: RPE_1508; transaldolase / glucose-6-phosphate isomerase: RPE_3708.
(8) D-Erythrose 4-phosphate + D-Xylulose 5-phosphate <=> D-Fructose 6-phosphate + D-Glyceraldehyde 3-phosphate. D-Fructose 6-phosphate + D-Glyceraldehyde 3-phosphate <=> D-Erythrose 4-phosphate + D-Xylulose 5-phosphate (R01067, EC 2.2.1.1). Catalysed by transketolase: RPE_1517, RPE_1518, RPE_2684, RPE_4238, RPE_4729.
(9) D-Fructose 6-phosphate <=> alpha-D-Glucose 6-phosphate. alpha-D-Glucose 6-phosphate <=> D-Fructose 6-phosphate (R13199, EC 5.3.1.9). Catalysed by transaldolase / glucose-6-phosphate isomerase: RPE_3708.
(10) alpha-D-Glucose 6-phosphate <=> beta-D-Glucose 6-phosphate (R02739, EC 5.3.1.9). Catalysed by transaldolase / glucose-6-phosphate isomerase: RPE_3708.

[Formaldehyde assimilation, ribulose monophosphate pathway (module M00345, partly present)]
(1) D-Ribulose 5-phosphate + Formaldehyde <=> D-arabino-Hex-3-ulose 6-phosphate. Reaction R05338. No gene is listed for this step.
(2) D-arabino-Hex-3-ulose 6-phosphate <=> D-Fructose 6-phosphate. Reaction R05339. No gene is listed for this step.
(3) D-Fructose 6-phosphate => D-Fructose 1,6-bisphosphate. ATP + D-Fructose 6-phosphate <=> ADP + D-Fructose 1,6-bisphosphate (R00756, EC 2.7.1.11). Catalysed by 6-phosphofructokinase 2: RPE_0769.
(4) D-Fructose 1,6-bisphosphate <=> D-Glyceraldehyde 3-phosphate. D-Fructose 1,6-bisphosphate <=> Glycerone phosphate + D-Glyceraldehyde 3-phosphate (R01068, EC 4.1.2.13). Catalysed by fructose-bisphosphate aldolase, class I: RPE_4722; fructose-bisphosphate aldolase, class II: RPE_2685.

[Further reactions]
  D-Ribose 5-phosphate <=> 5-Phospho-alpha-D-ribose 1-diphosphate. ATP + D-Ribose 5-phosphate <=> AMP + 5-Phospho-alpha-D-ribose 1-diphosphate (R01049, EC 2.7.6.1). Catalysed by ribose-phosphate pyrophosphokinase: RPE_1430, RPE_4148.
  D-Fructose 1,6-bisphosphate => D-Fructose 6-phosphate. D-Fructose 1,6-bisphosphate + H2O <=> D-Fructose 6-phosphate + Orthophosphate (R00762, EC 3.1.3.11). Catalysed by fructose-1,6-bisphosphatase I: RPE_2682; fructose-1,6-bisphosphatase II / sedoheptulose-1,7-bisphosphatase: RPE_2936.
  alpha-D-Glucose 6-phosphate <=> beta-D-Fructose 6-phosphate (R02740, EC 5.3.1.9). Catalysed by transaldolase / glucose-6-phosphate isomerase: RPE_3708.
  D-Gluconic acid => 6-Phospho-D-gluconate. ATP + D-Gluconic acid <=> ADP + 6-Phospho-D-gluconate (R01737, EC 2.7.1.12). Catalysed by gluconokinase: RPE_3712.
  D-Glycerate => 2-Phospho-D-glycerate. D-Glycerate + ATP <=> 2-Phospho-D-glycerate + ADP (R08572, EC 2.7.1.165). Catalysed by glycerate 2-kinase: RPE_3720.
  D-Glucono-1,5-lactone => D-Gluconic acid. D-Glucono-1,5-lactone + H2O <=> D-Gluconic acid (R01519, EC 3.1.1.17). Catalysed by gluconolactonase: RPE_2028.
  alpha-D-Ribose 1-phosphate <=> D-Ribose 5-phosphate (R01057, EC 5.4.2.2). Catalysed by phosphoglucomutase: RPE_1281; phosphomannomutase / phosphoglucomutase: RPE_3492, RPE_4278.
  D-Ribose 1,5-bisphosphate => 5-Phospho-alpha-D-ribose 1-diphosphate. D-Ribose 1,5-bisphosphate + ATP <=> 5-Phospho-alpha-D-ribose 1-diphosphate + ADP (R06836, EC 2.7.4.23). Catalysed by ribose 1,5-bisphosphokinase: RPE_3103.

[Modules complete in this genome]
  Pentose phosphate pathway (Pentose phosphate cycle) (M00004)
  PRPP biosynthesis, ribose-5P => PRPP (M00005)
  Pentose phosphate pathway, oxidative phase, glucose-6P => ribulose-5P (M00006)
  Pentose phosphate pathway, non-oxidative phase, fructose-6P => ribose-5P (M00007)
